blankName (saracardoso/Metabolic_Models): Amino sugar and nucleotide sugar metabolism
Organism: Homo sapiens
32 reactions and 31 genes.

reaction | equation | compartment | EC | gene rule | PMID
MAR03986 | 2 chitin-component + H2O -> chitobiose | extracellular | - | CHIT1 or CHIA | 17267599 Closed in the default model.
MAR03988 | chitobiose + H2O -> 2 N-acetylglucosamine | lysosome | 3.2.1.52 | HEXB or HEXD or HEXA | 10481922, 2423070, 6219664, 758959
MAR04124 | H+ + UDP-glucuronate -> CO2 + UDP-xylose | endoplasmic reticulum | 4.1.1.35 | UXS1 | 11877387
MAR04494 | ATP + glucosamine -> ADP + glucosamine-6-phosphate + H+ | cytosol | 2.7.1.1 | GCK or HKDC1 or HK1 or HK2 or HK3 | 16906315, 7061426, 7150652, 8717435 Closed in the default model.
MAR04299 | glucosamine-6-phosphate + H2O -> fructose-6-phosphate + H+ + NH3 | cytosol | 3.5.99.6 | GNPDA1 or GNPDA2 | 10481053, 12965206, 14484386, 7577655
MAR04300 | fructose-6-phosphate + glutamine -> glucosamine-6-phosphate + glutamate | cytosol | 2.6.1.16 | GFPT2 or GFPT1 | 10806197, 1247594 Closed in the default model.
MAR04628 | acetyl-CoA + glucosamine-6-phosphate -> CoA + H+ + N-acetylglucosamine-6-phosphate | cytosol | 2.3.1.4 | GNPNAT1 | 10777580, 13428743, 2390284 Closed in the default model.
MAR04629 | H2O + N-acetylglucosamine-6-phosphate -> acetate + glucosamine-6-phosphate | cytosol | 3.5.1.25 | AMDHD2 or CEMP1 | -
MAR04631 | N-acetylglucosamine-6-phosphate -> N-acetylglucosamine-1-phosphate | cytosol | 5.4.2.3 | PGM3 | 11004509, 1149741
MAR04158 | H+ + N-acetylglucosamine-1-phosphate + UTP -> PPi + UDP-N-acetylglucosamine | cytosol | 2.7.7.23 | UAP1 or UAP1L1 | 6303311
MAR04159 | UDP-N-acetyl-D-galactosamine <-> UDP-N-acetylglucosamine | cytosol | 5.1.3.7 | GALE | 11841944, 2820646, 656081
MAR04526 | H2O + UDP-N-acetylglucosamine -> H+ + N-acetyl-D-mannosamine + UDP | cytosol | 5.1.3.14 | GNE | 10431835, 15748884, 3740419, 4337336, 5063602, 5417402, 9305887, 9305888 Closed in the default model.
MAR04527 | N-acetyl-D-mannosamine <-> N-acetylglucosamine | cytosol | 5.1.3.8 | RENBP | 10502668, 11098137, 3977862, 3995085, 6303311, 9990133
MAR04524 | ATP + N-acetylglucosamine -> ADP + H+ + N-acetylglucosamine-6-phosphate | cytosol | 2.7.1.59 | NAGK | 10824116, 9523722
MAR04528 | ATP + N-acetyl-D-mannosamine -> ADP + H+ + N-acetylmannosamine-6-phosphate | cytosol | 2.7.1.60 | GNE | 10431835, 6303311
MAR04529 | H2O + N-acetylmannosamine-6-phosphate + PEP -> N-acetylneuraminate-9-phosphate + Pi | cytosol | 2.5.1.56, 2.5.1.57 | NANS | 10749855, 11886839, 3977862, 6093772
MAR04530 | H2O + N-acetylneuraminate-9-phosphate -> N-acetylneuraminate + Pi | cytosol | 3.1.3.29 | NANP | 16237198, 6093772, 6651781
MAR04531 | H+ + N-acetylneuraminate + NADH + O2 -> H2O + NAD+ + neungc | cytosol | 1.14.18.2 | - | 11522391, 12192086
MAR04532 | CMP-neuNGc + PPi <-> CTP + neungc | cytosol | 2.7.7.43 | CMAS | 1577759, 422125, 4288894, 4803836, 9689047
MAR08377 | CTP + N-acetylneuraminate -> CMP-N-acetylneuraminate + PPi | cytosol | 2.7.7.43 | CMAS | -
MAR08373 | N-acetyl-D-mannosamine + pyruvate <-> N-acetylneuraminate | cytosol | - | NPL | -
MAR04525 | H2O + UDP-N-acetylglucosamine -> H+ + N-acetyl-D-mannosamine + UDP | endoplasmic reticulum | 5.1.3.14 | GNE | 10431835, 15748884, 3740419, 4337336, 5063602, 5417402, 9305887, 9305888 Closed in the default model.
MAR04533 | CMP-neuNGc + H2O + NAD+ -> CMP-N-acetylneuraminate + H+ + NADH + O2 | cytosol | 1.14.18.2 | - | 11211935, 2249689, 8112313 Closed in the default model.
MAR04534 | CMP-neuNGc + H2O + NADP+ -> CMP-N-acetylneuraminate + H+ + NADPH + O2 | cytosol | 1.14.18.2 | - | 10052592, 1964451, 2249689
MAR04536 | CMP-N-acetylneuraminate + PPi <-> CTP + N-acetylneuraminate | nucleus | 2.7.7.43 | CMAS | 6084482, 9689047
MAR08366 | ATP + N-acetylgalactosamine -> ADP + H+ + N-acetylgalactosamine-1-phosphate | cytosol | - | - | - Closed in the default model.
MAR08368 | H+ + N-acetylgalactosamine-1-phosphate + UTP -> PPi + UDP-N-acetyl-D-galactosamine | cytosol | - | - | - Closed in the default model.
MAR08367 | ITP + N-acetylgalactosamine -> H+ + IDP + N-acetylgalactosamine-1-phosphate | cytosol | - | - | - Closed in the default model.
MAR08371 | H2O + mannose-6-phosphate + PEP -> 3-deoxy-D-glycero-D-galacto-2-nonulosonic acid-9-phosphate + Pi | cytosol | - | NANS | -
MAR08372 | 3-deoxy-D-glycero-D-galacto-2-nonulosonic acid-9-phosphate + H2O -> 3-deoxy-D-glycero-D-galacto-2-nonulosonic acid + Pi | cytosol | - | - | -
MAR08375 | chitin-component + H2O -> N-acetylglucosamine | cytosol | 3.2.1.14 | MANSC1 or CHI3L1 or CHIT1 or CHIA | - Closed in the default model.
MAR08376 | chitin-component + H2O -> N-acetylglucosamine | extracellular | 3.2.1.14 | CHIA | - Closed in the default model.

Genes: CHIT1, CHIA, HEXB, HEXD, HEXA, UXS1, UAP1, UAP1L1, GALE, GNPDA1, GNPDA2, GFPT2, GFPT1, GCK, HKDC1, HK1, HK2, HK3, NAGK, GNE, RENBP, NANS, NANP, CMAS, GNPNAT1, AMDHD2, CEMP1, PGM3, NPL, MANSC1, CHI3L1